A KEGG organism pathway
Organism: Blautia massiliensis (Prokaryotes > Bacteria > Clostridia > Blautia)
Projected from a reference pathway through KEGG orthologs, so not all of it need apply to this organism.

Reaction sequence 1:
Step 1: Pyruvate => (S)-2-Acetolactate. (S)-2-Acetolactate + CO2 <=> 2 Pyruvate (R00226, EC 2.2.1.6). Catalysed by acetolactate synthase I/II/III large subunit: LK422_00140, ilvB (LK422_04700), ilvB (LK422_14095); acetolactate synthase I/III small subunit: ilvN (LK422_06015), ilvN (LK422_14100).
Step 2: (S)-2-Acetolactate <=> 3-Hydroxy-3-methyl-2-oxobutanoic acid (R05071, EC 1.1.1.86). Catalysed by ketol-acid reductoisomerase: ilvC (LK422_06020).
Step 3: 3-Hydroxy-3-methyl-2-oxobutanoic acid => (R)-2,3-Dihydroxy-3-methylbutanoate. (R)-2,3-Dihydroxy-3-methylbutanoate + NADP+ <=> 3-Hydroxy-3-methyl-2-oxobutanoic acid + NADPH + H+ (R04440, EC 1.1.1.86). Catalysed by ketol-acid reductoisomerase: ilvC.
  Alternative to steps 2-3: (S)-2-Acetolactate => (R)-2,3-Dihydroxy-3-methylbutanoate. (R)-2,3-Dihydroxy-3-methylbutanoate + NADP+ <=> (S)-2-Acetolactate + NADPH + H+ (R04439, EC 1.1.1.86). Catalysed by ketol-acid reductoisomerase: ilvC.
Step 4: (R)-2,3-Dihydroxy-3-methylbutanoate => 3-Methyl-2-oxobutanoic acid. (R)-2,3-Dihydroxy-3-methylbutanoate <=> 3-Methyl-2-oxobutanoic acid + H2O (R04441, EC 4.2.1.9). Catalysed by dihydroxy-acid dehydratase: ilvD (LK422_04695), LK422_13210, ilvD (LK422_16105).
Step 5: 3-Methyl-2-oxobutanoic acid <=> L-Valine. L-Valine + 2-Oxoglutarate <=> 3-Methyl-2-oxobutanoic acid + L-Glutamate (R01214, EC 2.6.1.42). Catalysed by branched-chain amino acid aminotransferase: LK422_11770.
Step 6: New starting compound: 2-Oxobutanoate => (S)-2-Aceto-2-hydroxybutanoate. Pyruvate + 2-Oxobutanoate <=> (S)-2-Aceto-2-hydroxybutanoate + CO2 (R08648, EC 2.2.1.6). Catalysed by acetolactate synthase I/II/III large subunit: LK422_00140, ilvB; acetolactate synthase I/III small subunit: ilvN.
Step 7: (S)-2-Aceto-2-hydroxybutanoate <=> (R)-3-Hydroxy-3-methyl-2-oxopentanoate (R05069, EC 1.1.1.86). Catalysed by ketol-acid reductoisomerase: ilvC.
Step 8: (R)-3-Hydroxy-3-methyl-2-oxopentanoate => (R)-2,3-Dihydroxy-3-methylpentanoate. (R)-2,3-Dihydroxy-3-methylpentanoate + NADP+ <=> (R)-3-Hydroxy-3-methyl-2-oxopentanoate + NADPH + H+ (R05068, EC 1.1.1.86). Catalysed by ketol-acid reductoisomerase: ilvC.
Step 9: (R)-2,3-Dihydroxy-3-methylpentanoate => (S)-3-Methyl-2-oxopentanoic acid. (R)-2,3-Dihydroxy-3-methylpentanoate <=> (S)-3-Methyl-2-oxopentanoic acid + H2O (R05070, EC 4.2.1.9). Catalysed by dihydroxy-acid dehydratase: ilvD, LK422_13210.
Step 10: (S)-3-Methyl-2-oxopentanoic acid <=> L-Isoleucine. L-Isoleucine + 2-Oxoglutarate <=> (S)-3-Methyl-2-oxopentanoic acid + L-Glutamate (R02199, EC 2.6.1.42). Catalysed by branched-chain amino acid aminotransferase: LK422_11770.

Reaction sequence 2:
Step 1: L-Aspartate => 4-Phospho-L-aspartate. ATP + L-Aspartate <=> ADP + 4-Phospho-L-aspartate (R00480, EC 2.7.2.4). Catalysed by aspartate kinase: LK422_05575, LK422_14980.
Step 2: 4-Phospho-L-aspartate => L-Aspartate 4-semialdehyde. L-Aspartate 4-semialdehyde + Orthophosphate + NADP+ <=> 4-Phospho-L-aspartate + NADPH + H+ (R02291, EC 1.2.1.11). Catalysed by aspartate-semialdehyde dehydrogenase: asd (LK422_05020).
Step 3: L-Aspartate 4-semialdehyde => (2S,4S)-4-Hydroxy-2,3,4,5-tetrahydrodipicolinate. L-Aspartate 4-semialdehyde + Pyruvate <=> (2S,4S)-4-Hydroxy-2,3,4,5-tetrahydrodipicolinate + H2O (R10147, EC 4.3.3.7). Catalysed by 4-hydroxy-tetrahydrodipicolinate synthase: dapA (LK422_15040).
Step 4: (2S,4S)-4-Hydroxy-2,3,4,5-tetrahydrodipicolinate => 2,3,4,5-Tetrahydrodipicolinate. 2,3,4,5-Tetrahydrodipicolinate + NAD+ + H2O <=> (2S,4S)-4-Hydroxy-2,3,4,5-tetrahydrodipicolinate + NADH + H+ (R04198, EC 1.17.1.8). Catalysed by 4-hydroxy-tetrahydrodipicolinate reductase: dapB (LK422_15035). Alternatively: 2,3,4,5-Tetrahydrodipicolinate + NADP+ + H2O <=> (2S,4S)-4-Hydroxy-2,3,4,5-tetrahydrodipicolinate + NADPH + H+ (R04199, EC 1.17.1.8). Catalysed by 4-hydroxy-tetrahydrodipicolinate reductase: dapB.
Step 5: 2,3,4,5-Tetrahydrodipicolinate => LL-2,6-Diaminoheptanedioate. LL-2,6-Diaminoheptanedioate + 2-Oxoglutarate <=> 2,3,4,5-Tetrahydrodipicolinate + L-Glutamate + H2O (R07613, EC 2.6.1.83). Catalysed by LL-diaminopimelate aminotransferase: LK422_05180, LK422_06510.
Step 6: LL-2,6-Diaminoheptanedioate <=> meso-2,6-Diaminoheptanedioate (R02735, EC 5.1.1.7). Catalysed by diaminopimelate epimerase: dapF (LK422_14495).
Step 7: meso-2,6-Diaminoheptanedioate => L-Lysine. meso-2,6-Diaminoheptanedioate <=> L-Lysine + CO2 (R00451, EC 4.1.1.20). Catalysed by diaminopimelate decarboxylase: LK422_06435.

Reaction sequence 3:
Step 1: Chorismate => Anthranilate. Chorismate + Ammonia <=> Anthranilate + Pyruvate + H2O (R00985, EC 4.1.3.27). Catalysed by anthranilate synthase component I: trpE (LK422_03765); anthranilate synthase component II: LK422_03770. Alternatively: Chorismate + L-Glutamine <=> Anthranilate + Pyruvate + L-Glutamate (R00986, EC 4.1.3.27). Catalysed by anthranilate synthase component I: trpE; anthranilate synthase component II: LK422_03770.
Step 2: Anthranilate => N-(5-Phospho-D-ribosyl)anthranilate. N-(5-Phospho-D-ribosyl)anthranilate + Diphosphate <=> Anthranilate + 5-Phospho-alpha-D-ribose 1-diphosphate (R01073, EC 2.4.2.18). Catalysed by anthranilate phosphoribosyltransferase: trpD (LK422_03775).
Step 3: N-(5-Phospho-D-ribosyl)anthranilate <=> 1-(2-Carboxyphenylamino)-1-deoxy-D-ribulose 5-phosphate (R03509, EC 5.3.1.24). Catalysed by phosphoribosylanthranilate isomerase: LK422_03785.
Step 4: 1-(2-Carboxyphenylamino)-1-deoxy-D-ribulose 5-phosphate => Indoleglycerol phosphate. 1-(2-Carboxyphenylamino)-1-deoxy-D-ribulose 5-phosphate <=> Indoleglycerol phosphate + CO2 + H2O (R03508, EC 4.1.1.48). Catalysed by indole-3-glycerol phosphate synthase: trpC (LK422_03780).
Step 5: Indoleglycerol phosphate => L-Tryptophan. L-Serine + Indoleglycerol phosphate <=> L-Tryptophan + D-Glyceraldehyde 3-phosphate + H2O (R02722, EC 4.2.1.20). Catalysed by tryptophan synthase alpha chain: trpA (LK422_03795); tryptophan synthase beta chain: trpB (LK422_03790).

Reaction sequence 4:
Step 1: Glycerone phosphate <=> D-Glyceraldehyde 3-phosphate. D-Glyceraldehyde 3-phosphate <=> Glycerone phosphate (R01015, EC 5.3.1.1). Catalysed by triosephosphate isomerase (TIM): tpiA (LK422_12600).
Step 2: D-Glyceraldehyde 3-phosphate <=> 3-Phospho-D-glyceroyl phosphate. D-Glyceraldehyde 3-phosphate + Orthophosphate + NAD+ <=> 3-Phospho-D-glyceroyl phosphate + NADH + H+ (R01061, EC 1.2.1.12). Catalysed by glyceraldehyde 3-phosphate dehydrogenase (phosphorylating): gap (LK422_12610).
Step 3: 3-Phospho-D-glyceroyl phosphate <=> 3-Phospho-D-glycerate. ATP + 3-Phospho-D-glycerate <=> ADP + 3-Phospho-D-glyceroyl phosphate (R01512, EC 2.7.2.3). Catalysed by phosphoglycerate kinase: LK422_12605.
Step 4: 3-Phospho-D-glycerate <=> 2-Phospho-D-glycerate. 2-Phospho-D-glycerate <=> 3-Phospho-D-glycerate (R01518, EC 5.4.2.12). Catalysed by 2,3-bisphosphoglycerate-independent phosphoglycerate mutase: gpmI (LK422_12575).
Step 5: 2-Phospho-D-glycerate <=> Phosphoenolpyruvate. 2-Phospho-D-glycerate <=> Phosphoenolpyruvate + H2O (R00658, EC 4.2.1.11). Catalysed by enolase 1/2/3: eno (LK422_05895), eno (LK422_11400).
Step 6: Phosphoenolpyruvate => Pyruvate. ATP + Pyruvate <=> ADP + Phosphoenolpyruvate (R00200, EC 2.7.1.40). Catalysed by pyruvate kinase: pyk (LK422_06430).

Reaction sequence 5:
Step 1: L-Aspartate => 4-Phospho-L-aspartate. Reaction R00480 (LK422_05575, LK422_14980), as in step 1 of reaction sequence 2.
Step 2: 4-Phospho-L-aspartate => L-Aspartate 4-semialdehyde. Reaction R02291 (asd), as in step 2 of reaction sequence 2.
Step 3: L-Aspartate 4-semialdehyde => L-Homoserine. L-Homoserine + NAD+ <=> L-Aspartate 4-semialdehyde + NADH + H+ (R01773, EC 1.1.1.3). Catalysed by homoserine dehydrogenase: LK422_12580, LK422_14985. Alternatively: L-Homoserine + NADP+ <=> L-Aspartate 4-semialdehyde + NADPH + H+ (R01775, EC 1.1.1.3). Catalysed by homoserine dehydrogenase: LK422_12580, LK422_14985.
Step 4: L-Homoserine => O-Phospho-L-homoserine. ATP + L-Homoserine <=> ADP + O-Phospho-L-homoserine (R01771, EC 2.7.1.39). Catalysed by phosphoserine / homoserine phosphotransferase: thrH (LK422_09880).
Step 5: O-Phospho-L-homoserine => L-Threonine. O-Phospho-L-homoserine + H2O <=> L-Threonine + Orthophosphate (R01466, EC 4.2.3.1). Catalysed by threonine synthase: thrC (LK422_06065).

Reaction sequence 6:
Step 1: L-Glutamate => N-Acetyl-L-glutamate. Acetyl-CoA + L-Glutamate <=> CoA + N-Acetyl-L-glutamate (R00259, EC 2.3.1.1). Catalysed by glutamate N-acetyltransferase / amino-acid N-acetyltransferase: argJ (LK422_13700).
Step 2: N-Acetyl-L-glutamate => N-Acetyl-L-glutamate 5-phosphate. ATP + N-Acetyl-L-glutamate <=> ADP + N-Acetyl-L-glutamate 5-phosphate (R02649, EC 2.7.2.8). Catalysed by acetylglutamate kinase: argB (LK422_13695).
Step 3: N-Acetyl-L-glutamate 5-phosphate => N-Acetyl-L-glutamate 5-semialdehyde. N-Acetyl-L-glutamate 5-semialdehyde + Orthophosphate + NADP+ <=> N-Acetyl-L-glutamate 5-phosphate + NADPH + H+ (R03443, EC 1.2.1.38). Catalysed by N-acetyl-gamma-glutamyl-phosphate reductase: argC (LK422_13705).
Step 4: N-Acetyl-L-glutamate 5-semialdehyde => N-Acetylornithine. N-Acetylornithine + 2-Oxoglutarate <=> N-Acetyl-L-glutamate 5-semialdehyde + L-Glutamate (R02283, EC 2.6.1.11). Catalysed by acetylornithine/N-succinyldiaminopimelate aminotransferase: LK422_03920, LK422_13690.
Step 5: N-Acetylornithine => L-Ornithine. N-Acetylornithine + L-Glutamate <=> L-Ornithine + N-Acetyl-L-glutamate (R02282, EC 2.3.1.35). Catalysed by glutamate N-acetyltransferase / amino-acid N-acetyltransferase: argJ.

Reaction sequence 7:
Step 1: D-Fructose 6-phosphate + D-Glyceraldehyde 3-phosphate <=> D-Erythrose 4-phosphate + D-Xylulose 5-phosphate (R01067, EC 2.2.1.1). Catalysed by transketolase: LK422_02560, LK422_02565.
Step 2: D-Erythrose 4-phosphate + D-Fructose 6-phosphate <=> Sedoheptulose 7-phosphate + D-Glyceraldehyde 3-phosphate. Sedoheptulose 7-phosphate + D-Glyceraldehyde 3-phosphate <=> D-Erythrose 4-phosphate + D-Fructose 6-phosphate (R08575, EC 2.2.1.2). Catalysed by transaldolase: fsa (LK422_02555).
Step 3: Sedoheptulose 7-phosphate + D-Glyceraldehyde 3-phosphate <=> D-Ribose 5-phosphate + D-Xylulose 5-phosphate (R01641, EC 2.2.1.1). Catalysed by transketolase: LK422_02560, LK422_02565.
Step 4: D-Xylulose 5-phosphate <=> D-Ribulose 5-phosphate. D-Ribulose 5-phosphate <=> D-Xylulose 5-phosphate (R01529, EC 5.1.3.1). Catalysed by ribulose-phosphate 3-epimerase: rpe (LK422_14395).
Step 5: D-Ribulose 5-phosphate <=> D-Ribose 5-phosphate. D-Ribose 5-phosphate <=> D-Ribulose 5-phosphate (R01056, EC 5.3.1.6). Catalysed by ribose 5-phosphate isomerase B: rpiB (LK422_04610).

Reaction sequence 8:
Step 1: 3-Phospho-D-glycerate <=> 3-Phosphonooxypyruvate. 3-Phospho-D-glycerate + NAD+ <=> 3-Phosphonooxypyruvate + NADH + H+ (R01513, EC 1.1.1.95). Catalysed by D-3-phosphoglycerate dehydrogenase / 2-oxoglutarate reductase: LK422_04710.
Step 2: 3-Phosphonooxypyruvate <=> O-Phospho-L-serine. O-Phospho-L-serine + 2-Oxoglutarate <=> 3-Phosphonooxypyruvate + L-Glutamate (R04173, EC 2.6.1.52). Catalysed by phosphoserine aminotransferase: serC (LK422_04705).
Step 3: O-Phospho-L-serine => L-Serine. O-Phospho-L-serine + H2O <=> L-Serine + Orthophosphate (R00582, EC 3.1.3.3). Catalysed by phosphoserine / homoserine phosphotransferase: thrH.

Reaction sequence 9:
Step 1: Oxaloacetate + Acetyl-CoA => Citrate. Citrate + CoA <=> Acetyl-CoA + H2O + Oxaloacetate (R00351, EC 2.3.3.1, 2.3.3.5). Catalysed by citrate synthase: LK422_07215, LK422_11245.
Step 2: Citrate => Isocitrate. Citrate <=> cis-Aconitate + H2O (R01325, EC 4.2.1.3). Catalysed by aconitate hydratase: LK422_15130. Then: Isocitrate <=> cis-Aconitate + H2O (R01900, EC 4.2.1.3). Catalysed by aconitate hydratase: LK422_15130. Alternatively: Citrate <=> Isocitrate (R01324, EC 4.2.1.3). Catalysed by aconitate hydratase: LK422_15130.
Step 3: Isocitrate => 2-Oxoglutarate. Isocitrate + NADP+ <=> Oxalosuccinate + NADPH + H+ (R01899, EC 1.1.1.42). Catalysed by isocitrate dehydrogenase: LK422_06370. Then: Oxalosuccinate <=> 2-Oxoglutarate + CO2 (R00268, EC 1.1.1.42). Catalysed by isocitrate dehydrogenase: LK422_06370. Alternatively: Isocitrate + NADP+ <=> 2-Oxoglutarate + CO2 + NADPH + H+ (R00267, EC 1.1.1.42). Catalysed by isocitrate dehydrogenase: LK422_06370.

Reaction sequence 10:
Step 1: L-Glutamate => L-Glutamyl 5-phosphate. ATP + L-Glutamate <=> ADP + L-Glutamyl 5-phosphate (R00239, EC 2.7.2.11). Catalysed by glutamate 5-kinase: proB (LK422_08975).
Step 2: L-Glutamyl 5-phosphate => L-Glutamate 5-semialdehyde. L-Glutamate 5-semialdehyde + Orthophosphate + NADP+ <=> L-Glutamyl 5-phosphate + NADPH + H+ (R03313, EC 1.2.1.41). Catalysed by glutamate-5-semialdehyde dehydrogenase: LK422_08960.
Step 3: L-Glutamate 5-semialdehyde => (S)-1-Pyrroline-5-carboxylate. L-Glutamate 5-semialdehyde <=> (S)-1-Pyrroline-5-carboxylate + H2O (R03314). Non-enzymatic.
Step 4: (S)-1-Pyrroline-5-carboxylate => L-Proline. L-Proline + NADP+ <=> (S)-1-Pyrroline-5-carboxylate + NADPH + H+ (R01251, EC 1.5.1.2). Catalysed by pyrroline-5-carboxylate reductase: proC (LK422_03305).

Reaction sequence 11:
Step 1: Carbamoyl phosphate + L-Ornithine => L-Citrulline. Carbamoyl phosphate + L-Ornithine <=> Orthophosphate + L-Citrulline (R01398, EC 2.1.3.3). Catalysed by ornithine carbamoyltransferase: argF (LK422_17200).
Step 2: L-Citrulline + L-Aspartate => N-(L-Arginino)succinate. ATP + L-Citrulline + L-Aspartate <=> AMP + Diphosphate + N-(L-Arginino)succinate (R01954, EC 6.3.4.5). Catalysed by argininosuccinate synthase: LK422_13710.
Step 3: N-(L-Arginino)succinate => L-Arginine + Fumarate. N-(L-Arginino)succinate <=> Fumarate + L-Arginine (R01086, EC 4.3.2.1). Catalysed by argininosuccinate lyase: argH (LK422_05015).

Reaction sequence 12:
Step 1: L-Serine => O-Acetyl-L-serine. L-Serine + Acetyl-CoA <=> O-Acetyl-L-serine + CoA (R00586, EC 2.3.1.30). Catalysed by serine O-acetyltransferase: LK422_11835.
Step 2: O-Acetyl-L-serine + Hydrogen sulfide => L-Cysteine. O-Acetyl-L-serine + Hydrogen sulfide <=> L-Cysteine + Acetate (R00897, EC 2.5.1.47). Catalysed by cysteine synthase: cysK (LK422_15245).

Reaction sequence 13 (genes listed for only part of it):
Step 1: L-Aspartate => 4-Phospho-L-aspartate. Reaction R00480 (LK422_05575, LK422_14980), as in step 1 of reaction sequence 2.
Step 2: 4-Phospho-L-aspartate => L-Aspartate 4-semialdehyde. Reaction R02291 (asd), as in step 2 of reaction sequence 2.
Step 3: L-Aspartate 4-semialdehyde => (2S,4S)-4-Hydroxy-2,3,4,5-tetrahydrodipicolinate. Reaction R10147 (dapA), as in step 3 of reaction sequence 2.
Step 4: (2S,4S)-4-Hydroxy-2,3,4,5-tetrahydrodipicolinate => 2,3,4,5-Tetrahydrodipicolinate. Reaction R04198 (dapB), as in step 4 of reaction sequence 2. Alternatively: Reaction R04199 (dapB), as in step 4 of reaction sequence 2.
Step 5: 2,3,4,5-Tetrahydrodipicolinate => N-Succinyl-2-L-amino-6-oxoheptanedioate. Reaction R04365. No gene is listed for this step.
Step 6: N-Succinyl-2-L-amino-6-oxoheptanedioate => N-Succinyl-LL-2,6-diaminoheptanedioate. N-Succinyl-LL-2,6-diaminoheptanedioate + 2-Oxoglutarate <=> N-Succinyl-2-L-amino-6-oxoheptanedioate + L-Glutamate (R04475, EC 2.6.1.17). Catalysed by acetylornithine/N-succinyldiaminopimelate aminotransferase: LK422_03920, LK422_13690.
Step 7: N-Succinyl-LL-2,6-diaminoheptanedioate => LL-2,6-Diaminoheptanedioate. N-Succinyl-LL-2,6-diaminoheptanedioate + H2O <=> Succinate + LL-2,6-Diaminoheptanedioate (R02734, EC 3.5.1.18). Catalysed by succinyl-diaminopimelate desuccinylase: LK422_03255.
Step 8: LL-2,6-Diaminoheptanedioate => meso-2,6-Diaminoheptanedioate. Reaction R02735 (dapF), as in step 6 of reaction sequence 2.
Step 9: meso-2,6-Diaminoheptanedioate => L-Lysine. Reaction R00451 (LK422_06435), as in step 7 of reaction sequence 2.

Reaction sequence 14 (genes listed for only part of it):
Step 1: L-Aspartate => 4-Phospho-L-aspartate. Reaction R00480 (LK422_05575, LK422_14980), as in step 1 of reaction sequence 2.
Step 2: 4-Phospho-L-aspartate => L-Aspartate 4-semialdehyde. Reaction R02291 (asd), as in step 2 of reaction sequence 2.
Step 3: L-Aspartate 4-semialdehyde => L-Homoserine. Reaction R01773 (LK422_12580, LK422_14985), as in step 3 of reaction sequence 5. Alternatively: Reaction R01775 (LK422_12580, LK422_14985), as in step 3 of reaction sequence 5.
Step 4: L-Homoserine => O-Succinyl-L-homoserine. Succinyl-CoA + L-Homoserine <=> CoA + O-Succinyl-L-homoserine (R01777, EC 2.3.1.46). Catalysed by homoserine O-succinyltransferase/O-acetyltransferase: metA (LK422_09790).
Step 5: O-Succinyl-L-homoserine => L-Cystathionine. Reaction R03260. No gene is listed for this step.
Step 6: From the product of step 3: L-Homoserine => O-Phospho-L-homoserine. Reaction R01771 (thrH), as in step 4 of reaction sequence 5.
Step 7: O-Phospho-L-homoserine => L-Cystathionine. Reaction R13363. No gene is listed for this step.
Step 8: L-Cystathionine => L-Homocysteine. L-Cystathionine + H2O <=> L-Homocysteine + Ammonia + Pyruvate (R01286, EC 4.4.1.13). Catalysed by cysteine-S-conjugate beta-lyase: LK422_03260.
Step 9: L-Homocysteine => L-Methionine. Reaction R00946 or R04405. No gene is listed for this step.

Reaction sequence 15 (genes listed for only part of it):
Step 1: Phosphoenolpyruvate + D-Erythrose 4-phosphate => 2-Dehydro-3-deoxy-D-arabino-heptonate 7-phosphate. Phosphoenolpyruvate + D-Erythrose 4-phosphate + H2O <=> 2-Dehydro-3-deoxy-D-arabino-heptonate 7-phosphate + Orthophosphate (R01826, EC 2.5.1.54). Catalysed by 3-deoxy-7-phosphoheptulonate synthase: LK422_12650.
Step 2: 2-Dehydro-3-deoxy-D-arabino-heptonate 7-phosphate => 3-Dehydroquinate. 2-Dehydro-3-deoxy-D-arabino-heptonate 7-phosphate <=> 3-Dehydroquinate + Orthophosphate (R03083, EC 4.2.3.4). Catalysed by 3-dehydroquinate synthase: aroB (LK422_07135).
Step 3: 3-Dehydroquinate => 3-Dehydroshikimate. 3-Dehydroquinate <=> 3-Dehydroshikimate + H2O (R03084, EC 4.2.1.10). Catalysed by 3-dehydroquinate dehydratase I: aroD (LK422_12455).
Step 4: 3-Dehydroshikimate => Shikimate. Reaction R02413. No gene is listed for this step.
Step 5: Shikimate => Shikimate 3-phosphate. ATP + Shikimate <=> ADP + Shikimate 3-phosphate (R02412, EC 2.7.1.71). Catalysed by shikimate kinase: LK422_11235, LK422_12490, LK422_16650.
Step 6: Shikimate 3-phosphate => 5-O-(1-Carboxyvinyl)-3-phosphoshikimate. Phosphoenolpyruvate + Shikimate 3-phosphate <=> Orthophosphate + 5-O-(1-Carboxyvinyl)-3-phosphoshikimate (R03460, EC 2.5.1.19). Catalysed by 3-phosphoshikimate 1-carboxyvinyltransferase: aroA (LK422_06690).
Step 7: 5-O-(1-Carboxyvinyl)-3-phosphoshikimate => Chorismate. 5-O-(1-Carboxyvinyl)-3-phosphoshikimate <=> Chorismate + Orthophosphate (R01714, EC 4.2.3.5). Catalysed by chorismate synthase: aroC (LK422_06415).

Reaction sequence 16 (genes listed for only part of it):
Step 1: 5-Phospho-alpha-D-ribose 1-diphosphate => 1-(5-Phospho-D-ribosyl)-ATP. 1-(5-Phospho-D-ribosyl)-ATP + Diphosphate <=> ATP + 5-Phospho-alpha-D-ribose 1-diphosphate (R01071, EC 2.4.2.17). Catalysed by ATP phosphoribosyltransferase: hisG (LK422_08595).
Step 2: 1-(5-Phospho-D-ribosyl)-ATP => Phosphoribosyl-AMP. Reaction R04035. No gene is listed for this step.
Step 3: Phosphoribosyl-AMP => 5-(5-Phospho-D-ribosylaminoformimino)-1-(5-phosphoribosyl)-imidazole-4-carboxamide. Reaction R04037. No gene is listed for this step.
Step 4: 5-(5-Phospho-D-ribosylaminoformimino)-1-(5-phosphoribosyl)-imidazole-4-carboxamide => N-(5'-Phospho-D-1'-ribulosylformimino)-5-amino-1-(5''-phospho-D-ribosyl)-4-imidazolecarboxamide. Reaction R04640. No gene is listed for this step.
Step 5: N-(5'-Phospho-D-1'-ribulosylformimino)-5-amino-1-(5''-phospho-D-ribosyl)-4-imidazolecarboxamide => D-erythro-1-(Imidazol-4-yl)glycerol 3-phosphate. N-(5'-Phospho-D-1'-ribulosylformimino)-5-amino-1-(5''-phospho-D-ribosyl)-4-imidazolecarboxamide + L-Glutamine <=> D-erythro-1-(Imidazol-4-yl)glycerol 3-phosphate + 1-(5'-Phosphoribosyl)-5-amino-4-imidazolecarboxamide + L-Glutamate (R04558, EC 4.3.2.10). Catalysed by imidazole glycerol-phosphate synthase subunit HisF: hisF (LK422_12700); imidazole glycerol-phosphate synthase subunit HisH: hisH (LK422_12705).
Step 6: D-erythro-1-(Imidazol-4-yl)glycerol 3-phosphate => 3-(Imidazol-4-yl)-2-oxopropyl phosphate. D-erythro-1-(Imidazol-4-yl)glycerol 3-phosphate <=> 3-(Imidazol-4-yl)-2-oxopropyl phosphate + H2O (R03457, EC 4.2.1.19). Catalysed by imidazoleglycerol-phosphate dehydratase: hisB (LK422_08585).
Step 7: 3-(Imidazol-4-yl)-2-oxopropyl phosphate => L-Histidinol phosphate. L-Histidinol phosphate + 2-Oxoglutarate <=> 3-(Imidazol-4-yl)-2-oxopropyl phosphate + L-Glutamate (R03243, EC 2.6.1.9). Catalysed by histidinol-phosphate aminotransferase: hisC (LK422_14610).
Step 8: L-Histidinol phosphate => L-Histidinol. L-Histidinol phosphate + H2O <=> L-Histidinol + Orthophosphate (R03013, EC 3.1.3.15). Catalysed by histidinol-phosphatase (PHP family): LK422_12615.
Step 9: L-Histidinol => L-Histidinal. L-Histidinol + NAD+ <=> L-Histidinal + NADH + H+ (R03012, EC 1.1.1.23). Catalysed by histidinol dehydrogenase: hisD (LK422_08590).
Step 10: L-Histidinal => L-Histidine. L-Histidinal + H2O + NAD+ <=> L-Histidine + NADH + H+ (R01163, EC 1.1.1.23). Catalysed by histidinol dehydrogenase: hisD.

Reaction sequence 17:
Step 1: Chorismate <=> Prephenate (R01715, EC 5.4.99.5). Catalysed by chorismate mutase: LK422_14990.
Step 2: Prephenate => 3-(4-Hydroxyphenyl)pyruvate. Prephenate + NAD+ <=> 3-(4-Hydroxyphenyl)pyruvate + CO2 + NADH + H+ (R01728, EC 1.3.1.12). Catalysed by prephenate dehydrogenase: LK422_06695.
Step 3: 3-(4-Hydroxyphenyl)pyruvate => L-Tyrosine. L-Tyrosine + 2-Oxoglutarate <=> 3-(4-Hydroxyphenyl)pyruvate + L-Glutamate (R00734, EC 2.6.1.1, 2.6.1.9). Catalysed by histidinol-phosphate aminotransferase: hisC; aspartate aminotransferase: LK422_15065.

Reaction sequence 18 (genes listed for only part of it):
Step 1: Pyruvate => (R)-2-Methylmalate. Reaction R07399. No gene is listed for this step.
Step 2: (R)-2-Methylmalate => 2-Methylmaleate. (R)-2-Methylmalate <=> 2-Methylmaleate + H2O (R03896, EC 4.2.1.35). Catalysed by 3-isopropylmalate/(R)-2-methylmalate dehydratase large subunit: LK422_10015, LK422_10025; 3-isopropylmalate/(R)-2-methylmalate dehydratase small subunit: LK422_10020, leuD (LK422_10030).
Step 3: 2-Methylmaleate => D-erythro-3-Methylmalate. 2-Methylmaleate + H2O <=> D-erythro-3-Methylmalate (R03898, EC 4.2.1.35). Catalysed by 3-isopropylmalate/(R)-2-methylmalate dehydratase large subunit: LK422_10015, LK422_10025; 3-isopropylmalate/(R)-2-methylmalate dehydratase small subunit: LK422_10020, leuD.
Step 4: D-erythro-3-Methylmalate => 2-Oxobutanoate. 2-Oxobutanoate + CO2 + NADH + H+ <=> D-erythro-3-Methylmalate + NAD+ (R00994, EC 1.1.1.85). Catalysed by 3-isopropylmalate dehydrogenase: leuB (LK422_04690).

Reaction sequence 19 (genes listed for only part of it):
Step 1: L-Methionine => S-Adenosyl-L-methionine. Orthophosphate + Diphosphate + S-Adenosyl-L-methionine <=> ATP + L-Methionine + H2O (R00177, EC 2.5.1.6). Catalysed by S-adenosylmethionine synthetase: metK (LK422_08090), metK (LK422_10710), metK (LK422_16705).
Step 2: S-Adenosyl-L-methionine => S-Adenosyl-L-homocysteine. Reaction R10404. No gene is listed for this step.
Step 3: S-Adenosyl-L-homocysteine => S-Ribosyl-L-homocysteine. S-Adenosyl-L-homocysteine + H2O <=> S-Ribosyl-L-homocysteine + Adenine (R00194, EC 3.2.2.9). Catalysed by adenosylhomocysteine nucleosidase: LK422_02385.
Step 4: S-Ribosyl-L-homocysteine => L-Homocysteine. S-Ribosyl-L-homocysteine <=> (S)-4,5-Dihydroxypentane-2,3-dione + L-Homocysteine (R01291, EC 4.4.1.21). Catalysed by S-ribosylhomocysteine lyase: LK422_09305.
Step 5: L-Homocysteine => L-Cystathionine. Reaction R10305. No gene is listed for this step.
Step 6: L-Cystathionine => L-Cysteine. Reaction R01001. No gene is listed for this step.

Reaction sequence 20 (genes listed for only part of it):
Step 1: D-Ribulose 5-phosphate + Formaldehyde <=> D-arabino-Hex-3-ulose 6-phosphate. Reaction R05338. No gene is listed for this step.
Step 2: D-arabino-Hex-3-ulose 6-phosphate <=> D-Fructose 6-phosphate. Reaction R05339. No gene is listed for this step.
Step 3: D-Fructose 6-phosphate <=> D-Fructose 1,6-bisphosphate. ATP + D-Fructose 6-phosphate <=> ADP + D-Fructose 1,6-bisphosphate (R00756, EC 2.7.1.11). Catalysed by 6-phosphofructokinase 1: pfkA (LK422_17170); ATP-dependent phosphofructokinase / diphosphate-dependent phosphofructokinase: LK422_02530, LK422_04245.
Step 4: D-Fructose 1,6-bisphosphate <=> D-Glyceraldehyde 3-phosphate. D-Fructose 1,6-bisphosphate <=> Glycerone phosphate + D-Glyceraldehyde 3-phosphate (R01068, EC 4.1.2.13). Catalysed by fructose-bisphosphate aldolase, class II: LK422_04465, LK422_11315, fba (LK422_11945).

Further reactions:
  L-2-Amino-6-oxoheptanedioate => meso-2,6-Diaminoheptanedioate. meso-2,6-Diaminoheptanedioate + NADP+ + H2O <=> L-2-Amino-6-oxoheptanedioate + Ammonia + NADPH + H+ (R02755, EC 1.4.1.16). Catalysed by diaminopimelate dehydrogenase: LK422_13510.
  L-Threonine => 2-Oxobutanoate. L-Threonine <=> 2-Oxobutanoate + Ammonia (R00996, EC 4.3.1.19). Catalysed by threonine dehydratase: ilvA (LK422_06590).
  Phenylpyruvate => L-Phenylalanine. L-Phenylalanine + 2-Oxoglutarate <=> Phenylpyruvate + L-Glutamate (R00694, EC 2.6.1.1, 2.6.1.9). Catalysed by histidinol-phosphate aminotransferase: hisC; aspartate aminotransferase: LK422_15065.
  D-Ribose 5-phosphate => 5-Phospho-alpha-D-ribose 1-diphosphate. ATP + D-Ribose 5-phosphate <=> AMP + 5-Phospho-alpha-D-ribose 1-diphosphate (R01049, EC 2.7.6.1). Catalysed by ribose-phosphate pyrophosphokinase: LK422_02430, LK422_06195.
  3-Methyl-2-oxobutanoic acid => alpha-Isopropylmalate. alpha-Isopropylmalate + CoA <=> Acetyl-CoA + 3-Methyl-2-oxobutanoic acid + H2O (R01213, EC 2.3.3.13). Catalysed by 2-isopropylmalate synthase: LK422_06050.
  alpha-Isopropylmalate => (2R,3S)-3-Isopropylmalate. (2R,3S)-3-Isopropylmalate <=> alpha-Isopropylmalate (R10170, EC 4.2.1.33). Catalysed by 3-isopropylmalate/(R)-2-methylmalate dehydratase large subunit: LK422_10015, LK422_10025; 3-isopropylmalate/(R)-2-methylmalate dehydratase small subunit: LK422_10020, leuD.
  (2R,3S)-3-Isopropylmalate => 4-Methyl-2-oxopentanoate. (2R,3S)-3-Isopropylmalate + NAD+ <=> 4-Methyl-2-oxopentanoate + CO2 + NADH + H+ (R10052, EC 1.1.1.85). Catalysed by 3-isopropylmalate dehydrogenase: leuB.
  L-Aspartate <=> Oxaloacetate. L-Aspartate + 2-Oxoglutarate <=> Oxaloacetate + L-Glutamate (R00355, EC 2.6.1.1). Catalysed by aspartate aminotransferase: LK422_15065.
  L-Aspartate => L-Asparagine. ATP + L-Aspartate + Ammonia <=> AMP + Diphosphate + L-Asparagine (R00483, EC 6.3.1.1). Catalysed by aspartate--ammonia ligase: asnA (LK422_14470).
  L-Glutamate => L-Glutamine. ATP + L-Glutamate + Ammonia <=> ADP + Orthophosphate + L-Glutamine (R00253, EC 6.3.1.2). Catalysed by glutamine synthetase: LK422_05120, glnA (LK422_05150), LK422_12795.
  L-Glutamine => L-Glutamate. 2 L-Glutamate + NADP+ <=> L-Glutamine + 2-Oxoglutarate + NADPH + H+ (R00114, EC 1.4.1.13). Catalysed by glutamate synthase (NADPH) small chain: LK422_05145, gltA (LK422_09075).
  L-Threonine <=> Glycine. L-Threonine <=> Glycine + Acetaldehyde (R00751, EC 4.1.2.48). Catalysed by threonine aldolase: LK422_03300.
  L-Serine => Pyruvate. L-Serine <=> Pyruvate + Ammonia (R00220, EC 4.3.1.17, 4.3.1.19). Catalysed by L-serine dehydratase: sdaAA (LK422_03850), sdaAB (LK422_03855); threonine dehydratase: ilvA.
  2-Oxoglutarate <=> L-Glutamate. L-Alanine + 2-Oxoglutarate <=> Pyruvate + L-Glutamate (R00258, EC 2.6.1.2). Catalysed by alanine-synthesizing transaminase: LK422_11250.
  (S)-1-Pyrroline-5-carboxylate => L-Proline. L-Proline + NAD+ <=> (S)-1-Pyrroline-5-carboxylate + NADH + H+ (R01248, EC 1.5.1.2). Catalysed by pyrroline-5-carboxylate reductase: proC.
  O-Phospho-L-serine => L-Cysteine. O-Phospho-L-serine + Hydrogen sulfide <=> L-Cysteine + Orthophosphate (R07274, EC 2.5.1.47). Catalysed by cysteine synthase: cysK.
  L-Histidinol => L-Histidine. L-Histidinol + 2 NAD+ + H2O <=> L-Histidine + 2 NADH + 2 H+ (R01158, EC 1.1.1.23). Catalysed by histidinol dehydrogenase: hisD.
  L-Leucine <=> 4-Methyl-2-oxopentanoate. L-Leucine + 2-Oxoglutarate <=> 4-Methyl-2-oxopentanoate + L-Glutamate (R01090, EC 2.6.1.42). Catalysed by branched-chain amino acid aminotransferase: LK422_11770.

Name of this pathway: Biosynthesis of amino acids - Blautia massiliensis
KEGG pathway bmas01230
Class: Pathway map

This map presents a modular architecture of the biosynthesis pathways of twenty amino acids, which may be viewed as consisting of the core part and its extensions. The core part is the KEGG module for conversion of three-carbon compounds from glyceraldehyde-3P to pyruvate, together with the pathways around serine and glycine. This KEGG module is the most conserved one in the KEGG MODULE database and is found in almost all the completely sequenced genomes. The extensions are the pathways containing the reaction modules RM001, RM033, RM032, and RM002 for biosynthesis of branched-chain amino acids (left) and basic amino acids (bottom), and the pathways for biosynthesis of histidine and aromatic amino acids (top right). It is interesting to note that the so-called essential amino acids that cannot be synthesized in human and other organisms generally appear in these extensions. Furthermore, the bottom extension of basic amino acids appears to be most divergent containing multiple pathways for lysine biosynthesis and multiple gene sets for arginine biosynthesis.

Modules complete in this genome:
  Lysine biosynthesis, DAP dehydrogenase pathway, aspartate => lysine (M00526)
  Lysine biosynthesis, DAP aminotransferase pathway, aspartate => lysine (M00527)
  Valine/isoleucine biosynthesis, pyruvate => valine / 2-oxobutanoate => isoleucine (M00019)
  Serine biosynthesis, glycerate-3P => serine (M00020)
  Cysteine biosynthesis, serine => cysteine (M00021)
  Tryptophan biosynthesis, chorismate => tryptophan (M00023)
  Ornithine biosynthesis, glutamate => ornithine (M00028)
  Citrate cycle, first carbon oxidation, oxaloacetate => 2-oxoglutarate (M00010)
  Glycolysis, core module involving three-carbon compounds (M00002)
  PRPP biosynthesis, ribose-5P => PRPP (M00005)
  Pentose phosphate pathway, non-oxidative phase, fructose-6P => ribose-5P (M00007)
  Proline biosynthesis, glutamate => proline (M00015)
  Threonine biosynthesis, aspartate => homoserine => threonine (M00018)
  Isoleucine biosynthesis, threonine => 2-oxobutanoate => isoleucine (M00570)
  Leucine biosynthesis, 2-oxoisovalerate => 2-oxoisocaproate (M00432)
  Arginine biosynthesis, ornithine => arginine (M00844)
